# Nucleotide metabolism - Comamonas endophytica
KEGG pathway cenp01232
Organism: Comamonas endophytica (Prokaryotes > Bacteria > Betaproteobacteria > Comamonas)
Genes are placed on KEGG's reference pathway by orthology. The organism may not use every step.
Class: Pathway map

Deoxyribonucleotide biosynthesis, ADP/GDP/CDP/UDP => dATP/dGTP/dCTP/dUTP (module M00053, complete in this genome):
(1) ADP => dADP. dADP + Thioredoxin disulfide + H2O <=> Thioredoxin + ADP (R02017, EC 1.17.4.1). Catalysed by ribonucleoside-diphosphate reductase alpha chain: M9799_10850; ribonucleoside-diphosphate reductase beta chain: M9799_10845.
(2) dADP <=> dATP. ATP + dADP <=> ADP + dATP (R01137, EC 2.7.4.6). Catalysed by nucleoside-diphosphate kinase: ndk (M9799_03385).
(3) New starting compound: GDP => dGDP. dGDP + Thioredoxin disulfide + H2O <=> GDP + Thioredoxin (R02019, EC 1.17.4.1). Catalysed by ribonucleoside-diphosphate reductase alpha chain: M9799_10850; ribonucleoside-diphosphate reductase beta chain: M9799_10845.
(4) dGDP <=> dGTP. ATP + dGDP <=> ADP + dGTP (R01857, EC 2.7.4.6). Catalysed by nucleoside-diphosphate kinase: ndk.
(5) New starting compound: CDP => dCDP. dCDP + Thioredoxin disulfide + H2O <=> Thioredoxin + CDP (R02024, EC 1.17.4.1). Catalysed by ribonucleoside-diphosphate reductase alpha chain: M9799_10850; ribonucleoside-diphosphate reductase beta chain: M9799_10845.
(6) dCDP <=> dCTP. ATP + dCDP <=> ADP + dCTP (R02326, EC 2.7.4.6). Catalysed by nucleoside-diphosphate kinase: ndk.
(7) New starting compound: UDP <=> dUDP. dUDP + Thioredoxin disulfide + H2O <=> Thioredoxin + UDP (R02018, EC 1.17.4.1). Catalysed by ribonucleoside-diphosphate reductase alpha chain: M9799_10850; ribonucleoside-diphosphate reductase beta chain: M9799_10845.
(8) dUDP <=> dUTP. ATP + dUDP <=> ADP + dUTP (R02331, EC 2.7.4.6). Catalysed by nucleoside-diphosphate kinase: ndk.

Pyrimidine deoxyribonucleotide biosynthesis, UDP => dTTP (module M00938, complete in this genome):
(1) UDP <=> dUDP. Reaction R02018 (M9799_10850, M9799_10845), as in step 7 of module M00053.
(2) dUDP <=> dUTP. Reaction R02331 (ndk), as in step 8 of module M00053.
(3) dUTP => dUMP. dUTP + H2O <=> dUMP + Diphosphate (R02100, EC 3.6.1.23). Catalysed by dUTP diphosphatase: dut (M9799_03675).
(4) dUMP => dTMP. dUMP + 5,10-Methylenetetrahydrofolate <=> Dihydrofolate + dTMP (R02101, EC 2.1.1.45). Catalysed by thymidylate synthase: M9799_03025.
(5) dTMP => dTDP. ATP + dTMP <=> ADP + dTDP (R02094, EC 2.7.4.9). Catalysed by dTMP kinase: tmk (M9799_15600).
(6) dTDP <=> dTTP. ATP + dTDP <=> ADP + dTTP (R02093, EC 2.7.4.6). Catalysed by nucleoside-diphosphate kinase: ndk.

Guanine ribonucleotide biosynthesis, IMP => GDP,GTP (module M00050, complete in this genome):
(1) IMP => Xanthosine 5'-phosphate. IMP + NAD+ + H2O <=> Xanthosine 5'-phosphate + NADH + H+ (R01130, EC 1.1.1.205). Catalysed by IMP dehydrogenase: guaB (M9799_14395).
(2) Xanthosine 5'-phosphate => GMP. ATP + Xanthosine 5'-phosphate + Ammonia <=> AMP + Diphosphate + GMP (R01230, EC 6.3.5.2). Catalysed by GMP synthase (glutamine-hydrolysing): guaA (M9799_14400). Alternatively: ATP + Xanthosine 5'-phosphate + L-Glutamine + H2O <=> AMP + Diphosphate + GMP + L-Glutamate (R01231, EC 6.3.5.2). Catalysed by GMP synthase (glutamine-hydrolysing): guaA.
(3) GMP <=> GDP. ATP + GMP <=> ADP + GDP (R00332, EC 2.7.4.8). Catalysed by guanylate kinase: gmk (M9799_11765).
(4) GDP <=> GTP. ATP + GDP <=> ADP + GTP (R00330, EC 2.7.4.6). Catalysed by nucleoside-diphosphate kinase: ndk.

Pyrimidine ribonucleotide biosynthesis, UMP => UDP/UTP,CDP/CTP (module M00052, complete in this genome):
(1) UMP <=> UDP. ATP + UMP <=> ADP + UDP (R00158, EC 2.7.4.22). Catalysed by uridylate kinase: pyrH (M9799_02845).
(2) UDP <=> UTP. ATP + UDP <=> ADP + UTP (R00156, EC 2.7.4.6). Catalysed by nucleoside-diphosphate kinase: ndk.
(3) UTP => CTP. ATP + UTP + Ammonia <=> ADP + Orthophosphate + CTP (R00571, EC 6.3.4.2). Catalysed by CTP synthase: M9799_03690. Alternatively: ATP + UTP + L-Glutamine + H2O <=> ADP + Orthophosphate + CTP + L-Glutamate (R00573, EC 6.3.4.2). Catalysed by CTP synthase: M9799_03690.
(4) CTP <=> CDP. ATP + CDP <=> ADP + CTP (R00570, EC 2.7.4.6). Catalysed by nucleoside-diphosphate kinase: ndk.

Adenine ribonucleotide degradation, AMP => Urate (module M00958, complete in this genome):
(1) AMP => IMP. Reaction R00181. No gene is listed for this step.
(2) IMP => Inosine. IMP + H2O <=> Inosine + Orthophosphate (R01126, EC 3.1.3.5). Catalysed by 5'/3'-nucleotidase: surE (M9799_03415); 5'-nucleotidase / UDP-sugar diphosphatase: M9799_01430.
(3) From the substrate of step 1: AMP => Adenosine. AMP + H2O <=> Adenosine + Orthophosphate (R00183, EC 3.1.3.5). Catalysed by 5'/3'-nucleotidase: surE; 5'-nucleotidase / UDP-sugar diphosphatase: M9799_01430.
(4) Adenosine => Inosine. Adenosine + H2O <=> Inosine + Ammonia (R01560, EC 3.5.4.4). Catalysed by purine-nucleoside/S-methyl-5'-thioadenosine phosphorylase / adenosine deaminase: pgeF (M9799_16595).
(5) Inosine <=> Hypoxanthine. Inosine + Orthophosphate <=> Hypoxanthine + alpha-D-Ribose 1-phosphate (R01863, EC 2.4.2.1). Catalysed by purine-nucleoside/S-methyl-5'-thioadenosine phosphorylase / adenosine deaminase: pgeF; purine/pyrimidine-nucleoside phosphorylase: M9799_14485.
(6) Hypoxanthine => Xanthine. Hypoxanthine + NAD+ + H2O <=> Xanthine + NADH + H+ (R01768, EC 1.17.1.4). Catalysed by xanthine dehydrogenase YagR molybdenum-binding subunit: M9799_18045; xanthine dehydrogenase YagS FAD-binding subunit: M9799_18040; xanthine dehydrogenase small subunit: xdhA (M9799_12490); xanthine dehydrogenase large subunit: xdhB (M9799_12485); xanthine dehydrogenase YagT iron-sulfur-binding subunit: paoA (M9799_18035).
(7) Xanthine => Urate. Xanthine + NAD+ + H2O <=> Urate + NADH + H+ (R02103, EC 1.17.1.4). Catalysed by xanthine dehydrogenase YagR molybdenum-binding subunit: M9799_18045; xanthine dehydrogenase YagS FAD-binding subunit: M9799_18040; xanthine dehydrogenase small subunit: xdhA; xanthine dehydrogenase large subunit: xdhB; xanthine dehydrogenase YagT iron-sulfur-binding subunit: paoA.

Adenine ribonucleotide biosynthesis, IMP => ADP,ATP (module M00049, complete in this genome):
(1) IMP => N6-(1,2-Dicarboxyethyl)-AMP. GTP + IMP + L-Aspartate <=> GDP + Orthophosphate + N6-(1,2-Dicarboxyethyl)-AMP (R01135, EC 6.3.4.4). Catalysed by adenylosuccinate synthase: M9799_03315.
(2) N6-(1,2-Dicarboxyethyl)-AMP => AMP. N6-(1,2-Dicarboxyethyl)-AMP <=> Fumarate + AMP (R01083, EC 4.3.2.2). Catalysed by adenylosuccinate lyase: purB (M9799_08865).
(3) AMP <=> ADP. ATP + AMP <=> 2 ADP (R00127, EC 2.7.4.3). Catalysed by adenylate kinase: adk (M9799_15770).
(4) ADP <=> ATP. ATP + NDP <=> ADP + Nucleoside triphosphate (R00331, EC 2.7.4.6). Catalysed by nucleoside-diphosphate kinase: ndk.

Guanine ribonucleotide degradation, GMP => Urate (module M00959, complete in this genome):
(1) GMP => Guanosine. GMP + H2O <=> Guanosine + Orthophosphate (R01227, EC 3.1.3.5). Catalysed by 5'/3'-nucleotidase: surE; 5'-nucleotidase / UDP-sugar diphosphatase: M9799_01430.
(2) Guanosine <=> Guanine. Guanosine + Orthophosphate <=> Guanine + alpha-D-Ribose 1-phosphate (R02147, EC 2.4.2.1). Catalysed by purine-nucleoside/S-methyl-5'-thioadenosine phosphorylase / adenosine deaminase: pgeF; purine/pyrimidine-nucleoside phosphorylase: M9799_14485.
(3) Guanine => Xanthine. Guanine + H2O <=> Xanthine + Ammonia (R01676, EC 3.5.4.3). Catalysed by guanine deaminase: guaD (M9799_12540), guaD (M9799_13920).
(4) Xanthine => Urate. Reaction R02103 (M9799_18045, M9799_18040, xdhA, xdhB, paoA), as in step 7 of module M00958.

Further reactions:
- AMP => Adenine. AMP + H2O <=> Adenine + D-Ribose 5-phosphate (R00182, EC 3.2.2.4). Catalysed by AMP nucleosidase: M9799_10035.
- Adenine <=> AMP. AMP + Diphosphate <=> Adenine + 5-Phospho-alpha-D-ribose 1-diphosphate (R00190, EC 2.4.2.7). Catalysed by adenine phosphoribosyltransferase: M9799_08565.
- Adenine => Hypoxanthine. Adenine + H2O <=> Hypoxanthine + Ammonia (R01244, EC 3.5.4.2). Catalysed by adenine deaminase: M9799_12530.
- GMP => IMP. IMP + Ammonia + NADP+ <=> GMP + NADPH + H+ (R01134, EC 1.7.1.7). Catalysed by GMP reductase: M9799_04540.
- dGTP => Deoxyguanosine. dGTP + H2O <=> Deoxyguanosine + Triphosphate (R01856, EC 3.1.5.1). Catalysed by dGTPase: M9799_05615.
- dGMP => Deoxyguanosine. dGMP + H2O <=> Deoxyguanosine + Orthophosphate (R01968, EC 3.1.3.5). Catalysed by 5'/3'-nucleotidase: surE; 5'-nucleotidase / UDP-sugar diphosphatase: M9799_01430.
- dGMP <=> dGDP. ATP + dGMP <=> ADP + dGDP (R02090, EC 2.7.4.8). Catalysed by guanylate kinase: gmk.
- Cytosine => Uracil. Cytosine + H2O <=> Uracil + Ammonia (R00974, EC 3.5.4.1). Catalysed by cytosine/creatinine deaminase: M9799_03480.
- Uracil => UMP. UMP + Diphosphate <=> Uracil + 5-Phospho-alpha-D-ribose 1-diphosphate (R00966, EC 2.4.2.9). Catalysed by uracil phosphoribosyltransferase: upp (M9799_00480); pyrimidine operon attenuation protein / uracil phosphoribosyltransferase: pyrR (M9799_11255).
- UMP => Uridine. UMP + H2O <=> Uridine + Orthophosphate (R00963, EC 3.1.3.5). Catalysed by 5'/3'-nucleotidase: surE; 5'-nucleotidase / UDP-sugar diphosphatase: M9799_01430.
- Uridine <=> Uracil. Uridine + Orthophosphate <=> Uracil + alpha-D-Ribose 1-phosphate (R01876, EC 2.4.2.2). Catalysed by purine/pyrimidine-nucleoside phosphorylase: M9799_14485.
- CMP => Cytidine. CMP + H2O <=> Cytidine + Orthophosphate (R00511, EC 3.1.3.5). Catalysed by 5'/3'-nucleotidase: surE; 5'-nucleotidase / UDP-sugar diphosphatase: M9799_01430.
- Cytidine <=> Cytosine. Cytidine + Orthophosphate <=> Cytosine + alpha-D-Ribose 1-phosphate (R02296, EC 2.4.2.2). Catalysed by purine/pyrimidine-nucleoside phosphorylase: M9799_14485.
- dCTP => dCMP. dCTP + H2O <=> dCMP + Diphosphate (R01668, EC 3.6.1.12). Catalysed by dCTP diphosphatase: M9799_14420.
- dUMP => dUDP. ATP + dUMP <=> ADP + dUDP (R02098, EC 2.7.4.9). Catalysed by dTMP kinase: tmk.
- dUMP => Deoxyuridine. dUMP + H2O <=> Deoxyuridine + Orthophosphate (R02102, EC 3.1.3.5). Catalysed by 5'/3'-nucleotidase: surE; 5'-nucleotidase / UDP-sugar diphosphatase: M9799_01430.
- dCMP => Deoxycytidine. dCMP + H2O <=> Deoxycytidine + Orthophosphate (R01664, EC 3.1.3.5). Catalysed by 5'/3'-nucleotidase: surE; 5'-nucleotidase / UDP-sugar diphosphatase: M9799_01430.
- dCTP => dUTP. dCTP + H2O <=> dUTP + Ammonia (R02325, EC 3.5.4.13). Catalysed by dCTP deaminase: dcd (M9799_12545).
- dTMP => Thymidine. dTMP + H2O <=> Thymidine + Orthophosphate (R01569, EC 3.1.3.5). Catalysed by 5'/3'-nucleotidase: surE; 5'-nucleotidase / UDP-sugar diphosphatase: M9799_01430.
- Thymidine <=> Thymine. Thymidine + Orthophosphate <=> Thymine + 2-Deoxy-D-ribose 1-phosphate (R01570, EC 2.4.2.2). Catalysed by purine/pyrimidine-nucleoside phosphorylase: M9799_14485.
- dTTP => dTMP. dTTP + H2O <=> dTMP + Diphosphate (R11323, EC 3.6.1.-). Catalysed by nucleoside triphosphate pyrophosphatase: M9799_00440, M9799_16855.
- Adenosine <=> AMP. ATP + Adenosine <=> ADP + AMP (R00185, EC 2.7.1.20). Catalysed by adenosine kinase: M9799_10825.
- Adenosine <=> Adenine. Adenosine + Orthophosphate <=> Adenine + alpha-D-Ribose 1-phosphate (R01561, EC 2.4.2.1). Catalysed by purine-nucleoside/S-methyl-5'-thioadenosine phosphorylase / adenosine deaminase: pgeF; purine/pyrimidine-nucleoside phosphorylase: M9799_14485.
- Xanthosine 5'-phosphate => Xanthosine. Xanthosine 5'-phosphate + H2O <=> Xanthosine + Orthophosphate (R02719, EC 3.1.3.5). Catalysed by 5'/3'-nucleotidase: surE; 5'-nucleotidase / UDP-sugar diphosphatase: M9799_01430.
- Xanthosine <=> Xanthine. Xanthosine + Orthophosphate <=> Xanthine + alpha-D-Ribose 1-phosphate (R02297, EC 2.4.2.1). Catalysed by purine/pyrimidine-nucleoside phosphorylase: M9799_14485.
- UTP => UMP. UTP + H2O <=> UMP + Diphosphate (R00662, EC 3.6.1.-). Catalysed by nucleoside triphosphate pyrophosphatase: M9799_00440, M9799_16855; UTP pyrophosphatase: M9799_00215, M9799_02175.
- CTP => CMP. CTP + H2O <=> CMP + Diphosphate (R00515, EC 3.6.1.-). Catalysed by nucleoside triphosphate pyrophosphatase: M9799_00440, M9799_16855.
- XTP => Xanthosine 5'-phosphate. XTP + H2O <=> Xanthosine 5'-phosphate + Diphosphate (R02720, EC 3.6.1.66). Catalysed by XTP/dITP diphosphohydrolase: M9799_11785.
- dIDP <=> dITP. ATP + dIDP <=> ADP + dITP (R03530, EC 2.7.4.6). Catalysed by nucleoside-diphosphate kinase: ndk.
- dITP => 2'-Deoxyinosine 5'-phosphate. dITP + H2O <=> 2'-Deoxyinosine 5'-phosphate + Diphosphate (R03531, EC 3.6.1.66). Catalysed by XTP/dITP diphosphohydrolase: M9799_11785.
- 2'-Deoxyinosine 5'-phosphate => Deoxyinosine. 2'-Deoxyinosine 5'-phosphate + H2O <=> Deoxyinosine + Orthophosphate (R12958, EC 3.1.3.5). Catalysed by 5'/3'-nucleotidase: surE; 5'-nucleotidase / UDP-sugar diphosphatase: M9799_01430.
- IDP <=> ITP. ATP + IDP <=> ADP + ITP (R00722, EC 2.7.4.6). Catalysed by nucleoside-diphosphate kinase: ndk.
- dAMP <=> dADP. ATP + dAMP <=> ADP + dADP (R01547, EC 2.7.4.3). Catalysed by adenylate kinase: adk.
- dAMP => Deoxyadenosine. dAMP + H2O <=> Deoxyadenosine + Orthophosphate (R02088, EC 3.1.3.5). Catalysed by 5'/3'-nucleotidase: surE; 5'-nucleotidase / UDP-sugar diphosphatase: M9799_01430.

Modules complete in this genome:
- Adenine ribonucleotide biosynthesis, IMP => ADP,ATP (M00049)
- Guanine ribonucleotide biosynthesis, IMP => GDP,GTP (M00050)
- Pyrimidine ribonucleotide biosynthesis, UMP => UDP/UTP,CDP/CTP (M00052)
- Deoxyribonucleotide biosynthesis, ADP/GDP/CDP/UDP => dATP/dGTP/dCTP/dUTP (M00053)
- Pyrimidine deoxyribonucleotide biosynthesis, UDP => dTTP (M00938)
- Guanine ribonucleotide degradation, GMP => Urate (M00959)
- Adenine ribonucleotide degradation, AMP => Urate (M00958)
